# beta-Alanine metabolism - Enterococcus sp. CR-Ec1
KEGG pathway eni00410
Organism: Enterococcus sp. CR-Ec1 (Prokaryotes > Bacteria > Bacilli > Enterococcus)
Derived from the reference map by orthology, which does not show that the pathway is active here.
Only part of this genome's gene assignments is listed here.
Class: Metabolism > Metabolism of other amino acids

## Reactions
- L-Aspartate => beta-Alanine. L-Aspartate <=> beta-Alanine + CO2 (R00489, EC 4.1.1.15). Catalysed by glutamate decarboxylase: CXM95_17060.
